One subsystem of 47678.0 (lanl/friendlyNets), a genome-scale metabolic model of Bacteroides caccae: 14 reactions and 16 genes.
The model file names no subsystems; reactions are grouped by the subsystem or pathway that their identifiers have in BiGG, VMH, KEGG or MetaCyc, so a group may be only a fragment of its pathway.

1. CDPglucose 4,6-hydro-lyase, EC 4.2.1.45
   CDP-glucose -> CDP-4-dehydro-6-deoxy-D-glucose + H2O  (cytosol)
   Genes: QQT76615.1 or QQT79002.1

2. N-Acetylneuraminate pyruvate-lyase (N-acetyl-D-mannosamine-forming), EC 2.7.1.59, 4.1.3.3, 4.2.1.66
   Neu5Ac <-> N-Acetyl-D-mannosamine + Pyruvate  (cytosol)
   Genes: QQT79523.1 or QQT76961.1

3. N-acetyl-D-glucosamine 2-epimerase, EC 2.7.1.59, 5.1.3.8
   N-Acetyl-D-glucosamine <-> N-Acetyl-D-mannosamine  (cytosol)
   Genes: QQT76960.1

4. N-acetylmuramate 6-phosphate hydro-lyase (N-acetyl-D-glucosamine 6-phosphate forming), EC 4.2.1.126
   MurNAc 6-phosphate + H2O <-> D-Lactate + H+ + N-Acetyl-D-glucosamine 6-phosphate  (cytosol)
   Genes: QQT78062.1

5. N-Acetyl-D-glucosamine-6-phosphate amidohydrolase, EC 3.5.1.25
   N-Acetyl-D-glucosamine 6-phosphate + H2O <-> D-Glucosamine phosphate + Acetate  (cytosol)
   Genes: QQT76722.1 or QQT76723.1

6. D-glucosamine-6-phosphate aminohydrolase (ketol isomerizing), EC 3.5.99.6
   H2O + D-Glucosamine phosphate -> NH3 + D-fructose-6-phosphate  (cytosol)
   Genes: QQT77702.1 or QQT77158.1

7. D-Glucosamine 1-phosphate 1,6-phosphomutase, EC 5.4.2.10
   D-Glucosamine1-phosphate <-> D-Glucosamine phosphate  (cytosol)
   Genes: QQT77819.1

8. N-Acetyl-D-glucosamine 1-phosphate 1,6-phosphomutase, EC 5.4.2.3
   N-Acetyl-D-glucosamine 6-phosphate -> N-Acetyl-D-glucosamine1-phosphate  (cytosol)

9. UTP:N-acetyl-alpha-D-glucosamine-1-phosphate uridylyltransferase, EC 2.7.7.23
   UTP + N-Acetyl-D-glucosamine1-phosphate -> PPi + UDP-N-acetylglucosamine  (cytosol)

10. UDP-N-acetyl-D-glucosamine 2-epimerase, EC 3.2.1.183, 5.1.3.14
   H2O + UDP-N-acetylglucosamine -> UDP + N-Acetyl-D-mannosamine  (cytosol)
   Genes: QQT79862.1 or QQT76914.1

11. UDP-N-acetyl-D-glucosamine 2-epimerase, EC 5.1.3.14
   UDP-N-acetylglucosamine <-> UDP-N-acetyl-D-mannosamine  (cytosol)
   Genes: QQT79862.1 or QQT76914.1

12. Phosphoenolpyruvate:UDP-N-acetyl-D-glucosamine 1-carboxyvinyl-transferase, EC 2.5.1.7
   UDP-N-acetylglucosamine + Phosphoenolpyruvate -> Phosphate + UDP-N-acetylglucosamine enolpyruvate  (cytosol)
   Genes: QQT79129.1

13. UDP-N-acetylmuramate:NADP+ oxidoreductase, EC 1.1.1.158, 1.3.1.98
   NADP + UDP-MurNAc <-> UDP-N-acetylglucosamine enolpyruvate + NADPH + H+  (cytosol)
   Genes: QQT79620.1

14. chitobiose N-acetylglucosaminohydrolase, EC 3.2.1.52
   Chitobiose + H2O -> 2 N-Acetyl-D-glucosamine  (cytosol)
   Genes: QQT77439.1

Genes: QQT76615.1, QQT79002.1, QQT79523.1, QQT76961.1, QQT79862.1, QQT76914.1, QQT76722.1, QQT76723.1, QQT78062.1, QQT77702.1, QQT77158.1, QQT79620.1, QQT79129.1, QQT77439.1, QQT76960.1, QQT77819.1

Subsystem: Amino sugar and nucleotide sugar metabolism